AGORA2 Lachnoclostridium nov ERR2221158: Galactose metabolism
Organism: Lachnoclostridium nov ERR2221158
6 reactions and 21 genes.
Reactions are grouped by the subsystem they have in other AGORA2 strains.

- Galactitol 1-phosphate + NAD+ <-> H+ + NADH + D-Tagatose 6-phosphate in the cytoplasm. Galactitol-1-phosphate dehydrogenase (EC 1.1.1.251), encoded by ERR2221158.contigs.RAST.CDS.1555. MetaNetX MNXR2713.
- H2O + Lactose -> D-Galactose + D-glucose in the cytoplasm. b-galactosidase (EC 3.2.1.23), encoded by ERR2221158.contigs.RAST.CDS.2471 or ERR2221158.contigs.RAST.CDS.5183 or ERR2221158.contigs.RAST.CDS.4987 or ERR2221158.contigs.RAST.CDS.623 or ERR2221158.contigs.RAST.CDS.324 or ERR2221158.contigs.RAST.CDS.837 or ERR2221158.contigs.RAST.CDS.1666 or ERR2221158.contigs.RAST.CDS.731 or ERR2221158.contigs.RAST.CDS.1855 or ERR2221158.contigs.RAST.CDS.737 or ERR2221158.contigs.RAST.CDS.2682 or ERR2221158.contigs.RAST.CDS.5187 or ERR2221158.contigs.RAST.CDS.4293. MetaNetX MNXR93705.
- ATP + D-Galactose -> ADP + D-galactopyranose 1-phosphate + H+ in the cytoplasm. Galactokinase (EC 2.7.1.6), encoded by ERR2221158.contigs.RAST.CDS.764. MetaNetX MNXR32659.
- D-galactopyranose 1-phosphate + H+ + UTP <-> Diphosphate + UDP-D-galactose(2-) in the cytoplasm. Galactose-1-Phosphate Uridylyltransferase (EC 2.7.7.10, 2.7.7.64), encoded by ERR2221158.contigs.RAST.CDS.762. Rhea 14212; KEGG R00502; MetaNetX MNXR100014.
- UDPglucose <-> UDP-D-galactose(2-) in the cytoplasm. UDPglucose 4-Epimerase (EC 5.1.3.2), encoded by ERR2221158.contigs.RAST.CDS.3870 or ERR2221158.contigs.RAST.CDS.4314 or ERR2221158.contigs.RAST.CDS.763. KEGG R00291; MetaNetX MNXR105057.
- D-Tagatose 1,6-biphosphate <-> Dihydroxyacetone phosphate + Glyceraldehyde 3-phosphate in the cytoplasm. Tagatose-bisphosphate aldolase (EC 4.1.2.40), encoded by ERR2221158.contigs.RAST.CDS.1552 or ERR2221158.contigs.RAST.CDS.4385. MetaNetX MNXR51075.

Genes: ERR2221158.contigs.RAST.CDS.764, ERR2221158.contigs.RAST.CDS.762, ERR2221158.contigs.RAST.CDS.1555, ERR2221158.contigs.RAST.CDS.2471, ERR2221158.contigs.RAST.CDS.5183, ERR2221158.contigs.RAST.CDS.4987, ERR2221158.contigs.RAST.CDS.623, ERR2221158.contigs.RAST.CDS.324, ERR2221158.contigs.RAST.CDS.837, ERR2221158.contigs.RAST.CDS.1666, ERR2221158.contigs.RAST.CDS.731, ERR2221158.contigs.RAST.CDS.1855, ERR2221158.contigs.RAST.CDS.737, ERR2221158.contigs.RAST.CDS.2682, ERR2221158.contigs.RAST.CDS.5187, ERR2221158.contigs.RAST.CDS.4293, ERR2221158.contigs.RAST.CDS.1552, ERR2221158.contigs.RAST.CDS.4385, ERR2221158.contigs.RAST.CDS.3870, ERR2221158.contigs.RAST.CDS.4314, ERR2221158.contigs.RAST.CDS.763